Reactions with no subsystem in an organism or community that the file does not name (part 4 of 6)
Subsystem of OLB12 (asaldivar93/cobra), a genome-scale metabolic model of an organism or community that the file does not name. It holds 1154 reactions and 2693 genes.

- 1-deoxy-1-(N6-lysino)-D-fructose + ATP → 4-Phospho-L-aspartate + ADP in the cytosol. _ASPARTATEKIN_RXN, encoded by G-55014 or G-4962 or G-4961 or G-5062 or G-5061 or G-5063 or AT3G02020 or G-58240 or BSU16760 or EG10590 or EG10998 or EG10550.
- 4-Phospho-L-aspartate + NADPH + H+ ⇌ L-Aspartate 4-semialdehyde + Phosphate + NADP+ in the cytosol. _ASPARTATE_SEMIALDEHYDE_DEHYDROGENASE_RXN, encoded by G-55013 or G-5064 or AT1G14810 or G-12137 or G-58241 or EG10088.
- L-Aspartate 4-semialdehyde + 1,3-DIAMINOPROPANE + NADPH + H+ → (2S)-2-ammonio-4-[(3-ammoniopropyl)ammonio]butanoate + NADP+ + H2O in the cytosol. _RXN_11565, encoded by G-12133 or G-55123.
- H+ + (2S)-2-ammonio-4-[(3-ammoniopropyl)ammonio]butanoate → 1,7-diamino-4-azaheptane + CO2 in the cytosol. _RXN_9380, encoded by G-10629 or G-12134 or G-12136.
- L-Aspartate 4-semialdehyde + NADH + H+ ⇌ L-Homoserine + NAD+ in the cytosol. _HOMOSERDEHYDROG_RXN, encoded by EG10590 or EG10998.
- L-Homoserine + ATP → H+ + O-Phospho-L-homoserine + ADP in the cytosol. _HOMOSERKIN_RXN, encoded by G-80660 or G-1361 or G-11197 or EG10999.
- O-Phospho-L-homoserine + H2O → Phosphate + L-Threonine in the cytosol. _THRESYN_RXN, encoded by G-11198 or EG11000.
- L-Threonine → (2Z)-2-aminobut-2-enoic acid + H2O + H+ in the cytosol. _RXN_15122, encoded by HS05952 or HS06616 or EG10990 or EG10493.
- (2Z)-2-aminobut-2-enoic acid → 2-iminiobutanoate in the cytosol. _RXN_15121, encoded by HS05952 or HS06616 or EG10990 or EG10493 or G-44600 or G-6564 or YAL012W or EG10582 or HS04050.
- 2-iminiobutanoate + H2O + H+ → 2-Oxobutanoate + Ammonia in the cytosol. _RXN_15123, encoded by STM4458.
- TRNA(Thr) + L-Threonine + ATP ⇌ L-Threonyl-tRNA(Thr) + Diphosphate + AMP in the cytosol. _THREONINE__TRNA_LIGASE_RXN, encoded by EG11001.
- L-Threonine + ATP ⇌ L-Threonine O-3-phosphate + ADP + H+ in the cytosol. _RXN_8626, encoded by G-80557 or G-80556 or G-10070.
- L-Threonine O-3-phosphate + H+ → D-1-Aminopropan-2-ol O-phosphate + CO2 in the cytosol. _41181_RXN, encoded by G-9854 or G-500 or G-80556.
- L-Threonine + NAD+ ⇌ L-2-Amino-3-oxobutanoate + NADH + H+ in the cytosol. _THREODEHYD_RXN, encoded by EG12293 or EG10993.
- L-2-Amino-3-oxobutanoate + H+ → Aminoacetone + CO2 in the cytosol. _THREOSPON_RXN, no gene assigned.
- Aminoacetone + H2O + O2 → Methylglyoxal + Ammonia + Hydrogen peroxide in the cytosol. _AMACETOXID_RXN, encoded by EG13139.
- H+ + Methylglyoxal + NADPH ⇌ Acetol + NADP+ in the cytosol. _RXN0_4281, encoded by HS01502 or AT1G54870 or AT3G04000 or AT2G24190 or AT2G37770 or AT2G37760 or EG11648 or G7564 or G7558 or G7565 or G6967.
- Acetol + NADH + H+ ⇌ (S)-Propane-1,2-diol + NAD+ in the cytosol. _RXN_8632, encoded by HS01502 or EG11904.
- (S)-Propane-1,2-diol → Propanal + H2O in the cytosol. _PROPANEDIOL_DEHYDRATASE_RXN, encoded by G-80415 or STM2040 or STM2041 or STM2042.
- Propanal + NADH + H+ → 1-Propanol + NAD+ in the cytosol. _RXN_13198, encoded by STM2052 or G3O-32155.
- Propanal + CoA + NAD+ → Propanoyl-CoA + NADH + H+ in the cytosol. _RXN_12736, encoded by G-14733 or G-14749 or G185E-7812 or STM2051.
- 1-deoxy-1-(N6-lysino)-D-fructose + O2 → H+ + Iminoaspartate + Hydrogen peroxide in the cytosol. _L_ASPARTATE_OXID_RXN, encoded by AT5G14760 or EG10631.
- Dihydroxyacetone phosphate + Iminoaspartate → Phosphate + Quinolinate + 2 H2O in the cytosol. _QUINOLINATE_SYNTHA_RXN, encoded by AT5G50210 or EG10630.
- 2 H+ + 5-Phospho-alpha-D-ribose 1-diphosphate + Quinolinate → CO2 + Nicotinate D-ribonucleotide + Diphosphate in the cytosol. _QUINOPRIBOTRANS_RXN, encoded by YFR047C or G-9689 or G-9690 or AT2G01350 or HS02508 or EG11546.
- Nicotinate D-ribonucleotide + 5,6-Dimethylbenzimidazole → N1-(5-Phospho-alpha-D-ribosyl)-5,6-dimethylbenzimidazole + Nicotinate + H+ in the cytosol. _DMBPPRIBOSYLTRANS_RXN, encoded by G-10055 or G-10080 or G-44074 or G-44075.
- Nicotinate + 5-Phospho-alpha-D-ribose 1-diphosphate + ATP + H2O → Nicotinate D-ribonucleotide + Diphosphate + ADP + Phosphate in the cytosol. _NICOTINATEPRIBOSYLTRANS_RXN, encoded by YOR209C or EG10742.
- Nicotinate D-ribonucleotide + ATP + H+ ⇌ Deamino-NAD+ + Diphosphate in the cytosol. _NICONUCADENYLYLTRAN_RXN, encoded by YGR010W or YLR328W or HS10701 or HS08173 or HS08953 or G6350.
- Ammonia + ATP + Deamino-NAD+ → H+ + AMP + Diphosphate + NAD+ in the cytosol. _NAD_SYNTH_NH3_RXN, encoded by EG10663.
- TRNA(Asp) + 1-deoxy-1-(N6-lysino)-D-fructose + ATP ⇌ L-Aspartyl-tRNA(Asp) + Diphosphate + AMP in the cytosol. _ASPARTATE__TRNA_LIGASE_RXN, encoded by G-10740 or G-10741 or EG10097.
- H+ + 1-deoxy-1-(N6-lysino)-D-fructose → Beta-Alanine + CO2 in the cytosol. _ASPDECARBOX_RXN, encoded by G-9457 or EG11747.
- ATP + 1-deoxy-1-(N6-lysino)-D-fructose + Ammonia ⇌ Diphosphate + AMP + L-Asparagine + H+ in the cytosol. _ASNSYNA_RXN, encoded by EG10092 or EG10091.
- TRNA(Asn) + L-Asparagine + ATP ⇌ L-Asparaginyl-tRNA(Asn) + Diphosphate + AMP in the cytosol. _ASPARAGINE__TRNA_LIGASE_RXN, encoded by G-10743 or EG10094.
- (1S)-1,4-anhydro-1-(4-hydroxyphenyl)-5-O-phosphonato-D-ribitol + 1-deoxy-1-(N6-lysino)-D-fructose + ATP ⇌ 4-(beta-D-ribofuranosyl)-N-succinylaminobenzene 5'-phosphate + ADP + Phosphate + 2 H+ in the cytosol. _RXN_15741, encoded by G-34505.
- 1-deoxy-1-(N6-lysino)-D-fructose ⇌ Asp D in the cytosol. _ASPARTATE_RACEMASE_RXN, encoded by G-11869.
- TRNA(Phe) + L-Phenylalanine + ATP ⇌ L-Phenylalanyl-tRNA(Phe) + Diphosphate + AMP in the cytosol. _PHENYLALANINE__TRNA_LIGASE_RXN, encoded by EG10710 or EG10709.
- TRNA(Val) + L-Valine + ATP ⇌ L-Valyl-tRNA(Val) + Diphosphate + AMP in the cytosol. _VALINE__TRNA_LIGASE_RXN, encoded by EG11067.
- 5-Phospho-alpha-D-ribose 1-diphosphate + Orotate ⇌ Orotidine 5'-phosphate + Diphosphate in the cytosol. _OROPRIBTRANS_RXN, encoded by AT3G54470 or BSU15560 or YML106W or YMR271C or EG10808.
- H+ + Orotidine 5'-phosphate → CO2 + UMP in the cytosol. _OROTPDECARB_RXN, encoded by AT3G54470 or BSU15550 or YEL021W or EG10809.
- 5-Phospho-alpha-D-ribose 1-diphosphate + Uracil → Diphosphate + UMP in the cytosol. _URACIL_PRIBOSYLTRANS_RXN, encoded by YHR128W or AT3G53900 or EG11332.
- 4-Hydroxybenzoate + 5-Phospho-alpha-D-ribose 1-diphosphate + H+ ⇌ (1S)-1,4-anhydro-1-(4-hydroxyphenyl)-5-O-phosphonato-D-ribitol + CO2 + Diphosphate in the cytosol. _RXN_8124, encoded by G-11117.
- CPD-10768 + 5-Phospho-alpha-D-ribose 1-diphosphate ⇌ CPD-10770 + Diphosphate in the cytosol. _RXN_10012, no gene assigned.
- CPD-10770 + ATP ⇌ CPD-10771 + AMP in the cytosol. _RXN_10013, no gene assigned.
- D-Xylulose 5-phosphate ⇌ D-Ribulose 5-phosphate in the cytosol. _RIBULP3EPIM_RXN, encoded by G-394 or G-164 or G-7583 or M004.
- D-Ribulose 5-phosphate ⇌ D-Arabinose 5-phosphate in the cytosol. _DARAB5PISOM_RXN, encoded by AT3G54690 or EG10973 or G7662.
- D-Arabinose 5-phosphate ⇌ 5-O-phosphonato-D-arabinofuranose in the cytosol. _RXN_16804, no gene assigned.
- D-Ribulose 5-phosphate + Formaldehyde → CPD-26 in the cytosol. _R10_RXN, encoded by G-3184 or G-3185 or G-3201 or G-44608.
- CPD-26 ⇌ Beta-D-Fructose 6-phosphate in the cytosol. _R12_RXN, encoded by G-3202 or G-3203 or G-44608.
- D-Glucose 6-phosphate ⇌ Beta-D-Fructose 6-phosphate in the cytosol. _PGLUCISOM_RXN, encoded by G-1641 or AT4G24620 or G-9931 or G-9935 or HS02693 or G-196 or G-14846 or YBR196C or G-9170 or G-12037 or G-3205 or G185E-5101 or G-58750 or EG10702.
- ATP + Beta-D-Fructose 6-phosphate → H+ + ADP + 1,6-di-O-phosphono-beta-D-fructofuranose in the cytosol. _6PFRUCTPHOS_RXN, encoded by G-15965 or G-197 or G-9934 or HS06881 or HS07832 or HS00894 or G-17785 or YMR205C or YGR240C or EG10699 or EG10700.
- 1,6-di-O-phosphono-beta-D-fructofuranose + H2O → Beta-D-Fructose 6-phosphate + Phosphate in the cytosol. _F16BDEPHOS_RXN, encoded by G-405 or G-11888 or AT1G43670 or AT3G54050-WS or HS09189 or HS05462 or EG10727 or EG11239 or EG11245 or EG11517 or EG10283.
- Beta-D-Fructose 6-phosphate + Glyceraldehyde 3-phosphate ⇌ D-Erythrose 4-phosphate + D-Xylulose 5-phosphate in the cytosol. _2TRANSKETO_RXN, encoded by G-404 or G-165 or EG12100 or EG11427.
- Sedoheptulose 7-phosphate + Glyceraldehyde 3-phosphate ⇌ Beta-D-Fructose 6-phosphate + D-Erythrose 4-phosphate in the cytosol. _TRANSALDOL_RXN, encoded by EG11556.
- D-Erythrose 4-phosphate + NAD+ + H2O → 4-Phospho-D-erythronate + NADH + 2 H+ in the cytosol. _ERYTH4PDEHYDROG_RXN, encoded by EG10368.
- 4-Phospho-D-erythronate + NAD+ ⇌ H+ + 2-Oxo-3-hydroxy-4-phosphobutanoate + NADH in the cytosol. _ERYTHRON4PDEHYDROG_RXN, encoded by G0-9461.
- Phosphoenolpyruvate + D-Erythrose 4-phosphate + H2O → 2-Dehydro-3-deoxy-D-arabino-heptonate 7-phosphate + Phosphate in the cytosol. _DAHPSYN_RXN, encoded by G-279 or EG10078 or EG10080 or EG10079.
- 2-Dehydro-3-deoxy-D-arabino-heptonate 7-phosphate → 3-Dehydroquinate + Phosphate in the cytosol. _3_DEHYDROQUINATE_SYNTHASE_RXN, encoded by EG10074 or YDR127W or G-280.
- 3-Dehydroquinate ⇌ H2O + 3-Dehydroshikimate in the cytosol. _3_DEHYDROQUINATE_DEHYDRATASE_RXN, encoded by G-281 or G-32 or G-11731 or G-11160 or YDR127W or G-11730 or G-11738 or AT3G06350 or EG10076.
- H+ + 3-Dehydroshikimate + NADPH → Shikimate + NADP+ in the cytosol. _SHIKIMATE_5_DEHYDROGENASE_RXN, encoded by G-282 or YDR127W or AT3G06350 or G-34510 or EG10077.
- Shikimate + ATP → H+ + Shikimate 5-phosphate + ADP in the cytosol. _SHIKIMATE_KINASE_RXN, encoded by G-283 or YDR127W or AT2G21940 or AT4G39540 or G-34509 or EG10081 or EG10082.
- Reduced FMN + O2 ⇌ 5,6-Dimethylbenzimidazole + D-Erythrose 4-phosphate + 2,4,5,6-pyrimidinetetrol in the cytosol. _RXN_8771, encoded by G-10023.
- Phosphate + Beta-D-Fructose 6-phosphate → H2O + D-Erythrose 4-phosphate + Acetyl phosphate in the cytosol. _FRUCTOSE_6_PHOSPHATE_PHOSPHOKETOLASE_RXN, encoded by G-9716 or G-9717 or G-9941.
- Beta-D-Fructose 6-phosphate ⇌ D-mannopyranose 6-phosphate in the cytosol. _MANNPISOM_RXN, encoded by G-10181 or G-10182 or G-58750 or EG10566.
- D-mannopyranose 6-phosphate ⇌ 1-O-phosphono-alpha-D-mannopyranose in the cytosol. _PHOSMANMUT_RXN, encoded by G-151 or G-10180 or AT2G45790 or G-43921 or EG10162.
- H+ + 1-O-phosphono-alpha-D-mannopyranose + GTP ⇌ GDP-D-mannose + Diphosphate in the cytosol. _27713_RXN, encoded by AT2G39770 or G-10182 or G-10184 or G-10181 or EG10161.
- GDP-D-mannose → GDP-4-dehydro-6-deoxy-D-mannose + H2O in the cytosol. _GDPMANDEHYDRA_RXN, encoded by AT3G51160 or G-9848 or G-9852 or G-10340 or G-10345 or G-43700 or EG11787.
- GDP-4-dehydro-6-deoxy-D-mannose + NADH + H+ ⇌ GDP-6-deoxy-D-talose + NAD+ in the cytosol. _GDP_6_DEOXY_D_TALOSE_4_DEHYDROGENASE_RXN, encoded by G-10341.
- GDP-4-dehydro-6-deoxy-D-mannose + NADH + H+ ⇌ GDP-6-deoxy-D-mannose + NAD+ in the cytosol. _GDP_4_DEHYDRO_D_RHAMNOSE_REDUCTASE_RXN, encoded by G-9851 or G-9853.
- GDP-4-dehydro-6-deoxy-D-mannose ⇌ GDP-4-dehydro-beta-L-fucose in the cytosol. _FCLEPIM_RXN, encoded by AT1G73250 or EG11788.
- GDP-4-dehydro-beta-L-fucose + NADPH + H+ ⇌ GDP-beta-L-fucose + NADP+ in the cytosol. _FCLREDUCT_RXN, encoded by AT1G73250 or EG11788.
- 2e-06 GDP-D-mannose + 0.000448 Glycogen + 2.6e-05 Sucrose → Carbohydrates in the cytosol. _BM_Carbohydrates, no gene assigned.
- UDPglucose + Beta-D-Fructose 6-phosphate → 6-O-Phosphonosucrose + UDP + H+ in the cytosol. _SUCROSE_PHOSPHATE_SYNTHASE_RXN, encoded by G-17675 or G-17674 or G-17673.
- 6-O-Phosphonosucrose + H2O → Sucrose + Phosphate in the cytosol. _SUCROSE_PHOSPHATASE_RXN, encoded by G-17676 or G-17673.
- Sucrose + Phosphate → Beta-D-fructose + 1-O-phosphono-alpha-D-glucopyranose in the cytosol. _SUCROSE_PHOSPHORYLASE_RXN, encoded by G-9706 or G-9707.
- Beta-D-fructose + ATP → H+ + Beta-D-Fructose 6-phosphate + ADP in the cytosol. _FRUCTOKINASE_RXN, encoded by G-9681 or G-9695 or G-9704 or AT4G29130 or G-9868 or G-9932 or EG11288.
- D-Sorbitol 6-phosphate + NAD+ ⇌ Beta-D-Fructose 6-phosphate + NADH + H+ in the cytosol. _SORBDEG_PWY, encoded by G-134 or G-9972 or EG10971.
- DTTP + 1-O-phosphono-alpha-D-glucopyranose + H+ ⇌ DTDPglucose + Diphosphate in the cytosol. _DTDPGLUCOSEPP_RXN, encoded by G-14788 or G-14824 or G-14872 or G-14873 or G-14891 or G-15268 or G-15349 or G-16079 or G-17639 or G-17851 or G-17882 or G-27219 or G-12396 or G-44102 or G-44655 or G-58749 or EG11454 or EG11978.
- DTDPglucose → H2O + DTDP-4-dehydro-6-deoxy-D-glucose in the cytosol. _DTDPGLUCDEHYDRAT_RXN, encoded by G-14772 or G-14822 or G-14871 or G-14874 or G-14890 or G-15269 or G-15350 or G-16080 or G-17640 or G-17852 or G-17881 or G-27220 or G-12397 or G-44101 or G-44656 or EG11453 or EG12412.
- DTDP-4-dehydro-6-deoxy-D-glucose → DTDP-4-KETO-L-RHAMNOSE in the cytosol. _DTDPDEHYDRHAMEPIM_RXN, encoded by G-15270 or G-16081 or G-27221 or G-44657 or AT1G63000 or EG11979.
- DTDP-4-KETO-L-RHAMNOSE + NADPH + H+ ⇌ Thymidine 5'-(trihydrogen diphosphate), P'-(6-deoxy-beta-L-mannopyranosyl) ester + NADP+ in the cytosol. _DTDPDEHYRHAMREDUCT_RXN, encoded by G-15271 or G-27222 or AT1G63000.
- 1-O-phosphono-alpha-D-glucopyranose ⇌ D-Glucose 6-phosphate in the cytosol. _PHOSPHOGLUCMUT_RXN, encoded by EG12144 or G185E-7330 or G-43921 or G-12038 or YKL127W or YMR105C or AT5G51820 or HS09924 or HS01335 or G-4642 or G-4541 or G-1241 or G-80688.
- D-Glucose 6-phosphate + NADP+ → 6-phospho-D-glucono-1,5-lactone + NADPH + H+ in the cytosol. _GLU6PDEHYDROG_RXN, encoded by G-9944 or YNL241C or HS08467 or G-3206 or EG11221.
- 6-phospho-D-glucono-1,5-lactone + H2O → H+ + 6-Phospho-D-gluconate in the cytosol. _6PGLUCONOLACT_RXN, encoded by AT5G24400 or HS05370 or HS00614 or G6397.
- 6-Phospho-D-gluconate + NAD+ → D-Ribulose 5-phosphate + CO2 + NADH in the cytosol. _RXN_3341, encoded by G-3221 or G-9942.
- D-Ribulose 5-phosphate → H+ + Formate + 3,4-dihydroxy-2-butanone 4-phosphate in the cytosol. _DIOHBUTANONEPSYN_RXN, encoded by G-11172 or G-11178 or AT5G64300 or EG10465.
- 4-(1-D-Ribitylamino)-5-aminouracil + 3,4-dihydroxy-2-butanone 4-phosphate → 6,7-Dimethyl-8-(1-D-ribityl)lumazine + H+ + Phosphate + 2 H2O in the cytosol. _LUMAZINESYN_RXN, encoded by YOL143C or G-11173 or G-11176 or AT2G44050 or EG11322.
- 2 6,7-Dimethyl-8-(1-D-ribityl)lumazine + H+ → 4-(1-D-Ribitylamino)-5-aminouracil + Riboflavin in the cytosol. _RIBOFLAVIN_SYN_RXN, encoded by YBR256C or G-11171 or G-11175 or AT2G20690 or EG11406.
- Riboflavin + ATP ⇌ FMN + ADP + H+ in the cytosol. _RIBOFLAVINKIN_RXN, encoded by YDR236C or G-11174 or AT4G21470 or HS05938 or EG11079.
- FMN + ATP + H+ ⇌ FAD + Diphosphate in the cytosol. _FADSYN_RXN, encoded by YDL045C or G-11174 or AT4G21470 or HS08520 or G-12754 or EG11079.
- FMN + NADH + 2 H+ ⇌ Reduced FMN + NAD+ in the cytosol. _FMNREDUCT_RXN, encoded by G-10077 or G-14969 or EG10334.
- 6-Phospho-D-gluconate → 2-Dehydro-3-deoxy-D-gluconate 6-phosphate + H2O in the cytosol. _PGLUCONDEHYDRAT_RXN, encoded by EG10257.
- 2-Dehydro-3-deoxy-D-gluconate 6-phosphate → Glyceraldehyde 3-phosphate + Pyruvate in the cytosol. _KDPGALDOL_RXN, encoded by G-3765 or G-3788 or G-12014 or G-17632 or G-44178 or EG10256.
- 6-Phospho-D-gluconate + NADP+ → D-Ribulose 5-phosphate + CO2 + NADPH in the cytosol. _RXN_9952, encoded by G-5301 or HS06949 or EG10411.
- H2O + 1-O-phosphono-alpha-D-glucopyranose → Phosphate + D-Glucose in the cytosol. _GLUCOSE_1_PHOSPHAT_RXN, encoded by EG10033 or EG11850.
- D-Glucose + ATP → D-Glucose 6-phosphate + ADP + H+ in the cytosol. _GLUCOKIN_RXN, encoded by G-4481 or G-4581 or HS02935 or YCL040W or G-14845 or G-4621 or HS08136 or HS08399 or HS08548 or G-9868 or AT2G19860 or AT4G29130 or EG12957.
- CPD0-1027 + Phosphate ⇌ Amylotriose + 1-O-phosphono-alpha-D-glucopyranose in the cytosol. _RXN_21092, encoded by EG10560.
- H+ + 1-O-phosphono-alpha-D-glucopyranose + ATP → ADPglucose + Diphosphate in the cytosol. _GLUC1PADENYLTRANS_RXN, encoded by G-1243 or G-1242 or G-1302 or G-1301 or GIO2-1211 or GIO2-230 or G185E-5383 or G-55148 or EG10379.
- ADPglucose ⇌ 1,4-alpha-D-glucan + ADP in the cytosol. _GLYCOGENSYN_RXN, encoded by G-1321 or G-1322 or GIO2-1735 or AT5G24300 or EG10377.
- 1,4-alpha-D-glucan → Glycogen in the cytosol. _GLYCOGEN_BRANCH_RXN, encoded by EG10378.
- Glycogen + Phosphate → CPD0-971 + 1-O-phosphono-alpha-D-glucopyranose in the cytosol. _GLYCOPHOSPHORYL_RXN, encoded by YPR160W or G-14902 or HS02178 or HS02099 or HS00949 or EG10380. Closed in the default model.
- CPD0-971 + H2O → Maltotetraose + CPD0-1027 in the cytosol. _RXN0_5146, encoded by EG10381.
- CPD0-1027 + H2O → D-Glucose in the cytosol. _RXN_9024, encoded by YIL099W.
- CPD0-1027 + Phosphate → 1-O-phosphono-alpha-D-glucopyranose in the cytosol. _RXN_9025, encoded by YPR160W or HS02178 or HS02099 or HS00949.
- UDPglucose + Alpha-D-Galactose 1-phosphate ⇌ HSCJRCZFDFQWRP-ABVWGUQPSA-L + 1-O-phosphono-alpha-D-glucopyranose in the cytosol. _GALACTURIDYLYLTRANS_RXN, encoded by G-12067 or HS06274 or EG10366.
- HSCJRCZFDFQWRP-ABVWGUQPSA-L ⇌ UDPglucose in the cytosol. _UDPGLUCEPIM_RXN, encoded by G-4662 or AT1G12780 or BSU38860 or HS04117 or G-43852 or G-43853 or G185E-7913 or EG10362.
- 1-O-phosphono-alpha-D-glucopyranose + UTP + H+ ⇌ UDPglucose + Diphosphate in the cytosol. _GLUC1PURIDYLTRANS_RXN, encoded by G-146 or AT3G03250 or BSU35670 or G-8664 or HS10006 or MGI:2183447 or AT5G52560 or YKL035W or G-12068 or AT2G35020 or G-43855 or G-44003 or G-44701 or EG11319.
- UDPglucose + 2 NAD+ + H2O ⇌ 2 NADH + 3 H+ + UDP-D-glucuronate in the cytosol. _UGD_RXN, encoded by G-8608 or MGI:1306785 or G-17652 or G-44002 or BSU35580 or G7091.
- UDP-D-glucuronate ⇌ UDPgalacturonate in the cytosol. _UDP_GLUCURONATE_4_EPIMERASE_RXN, encoded by AT2G45310 or G-17651.
- Maltotetraose + Phosphate → Amylotriose + 1-O-phosphono-alpha-D-glucopyranose in the cytosol. _RXN0_5182, encoded by EG10560.
- Amylotriose + H2O → Maltose + D-Glucose in the cytosol. _RXN0_5183, encoded by EG10565.
- Amylotriose + Maltose → Maltotetraose + D-Glucose in the cytosol. _AMYLOMALT_RXN, encoded by AT5G64860 or G-1591 or AT2G40840 or EG10561.
- Maltose + Linear maltodextrin → D-Glucose in the cytosol. _RXN_12193, encoded by G-12578.
- CPD0-971 → CPD0-1027 in the cytosol. _RXN_19947, encoded by HS08717 or YPR184W.
- Sucrose + H2O → Beta-D-fructose + D-Glucose in the cytosol. _32148_RXN, encoded by G-43901 or AT4G09510 or HS01688.
- Phosphate + D-Xylulose 5-phosphate → H2O + Glyceraldehyde 3-phosphate + Acetyl phosphate in the cytosol. _PHOSPHOKETOLASE_RXN, encoded by G-9941 or G-9717 or G-9716.
- D-Xylulose + ATP ⇌ H+ + D-Xylulose 5-phosphate + ADP in the cytosol. _XYLULOKIN_RXN, encoded by G-9444 or G-9446 or G-9448 or G-10036 or G-10081 or EG11075.
- Sedoheptulose 7-phosphate ⇌ D-Glycero-D-manno-heptose 7-phosphate in the cytosol. _RXN0_4301, encoded by G-11949 or G6106.
- D-Glycero-D-manno-heptose 7-phosphate + ATP ⇌ (5R)-5-[(1R)-1-hydroxy-2-(phosphonooxy)ethyl]-1-O-phosphono-alpha-D-lyxopyranose + ADP + H+ in the cytosol. _RXN_11364, encoded by G-11951.
- (5R)-5-[(1R)-1-hydroxy-2-(phosphonooxy)ethyl]-1-O-phosphono-alpha-D-lyxopyranose + H2O → 1-O-phosphonato-D-glycero-alpha-D-manno-heptopyranose + Phosphate in the cytosol. _RXN_11365, encoded by G-11950.
- H+ + 1-O-phosphonato-D-glycero-alpha-D-manno-heptopyranose + GTP ⇌ GDP-D-glycero-alpha-D-manno-heptose + Diphosphate in the cytosol. _RXN_11363, encoded by G-11952.
- D-Glycero-D-manno-heptose 7-phosphate + ATP ⇌ H+ + (5R)-5-[(1R)-1-hydroxy-2-(phosphonooxy)ethyl]-1-O-phosphono-beta-D-lyxopyranose + ADP in the cytosol. _RXN0_4341, encoded by G7590.
- (5R)-5-[(1R)-1-hydroxy-2-(phosphonooxy)ethyl]-1-O-phosphono-beta-D-lyxopyranose + H2O → 1-O-phosphonato-D-glycero-beta-D-manno-heptopyranose + Phosphate in the cytosol. _RXN0_4361, encoded by EG11736.
- H+ + 1-O-phosphonato-D-glycero-beta-D-manno-heptopyranose + ATP ⇌ ADP-D-glycero-D-manno-heptose + Diphosphate in the cytosol. _RXN0_4342, encoded by G7590.
- ADP-D-glycero-D-manno-heptose ⇌ ADP-L-glycero-D-manno-heptose in the cytosol. _51320_RXN, encoded by EG10838.
- Dihydroxyacetone phosphate + NADH + H+ ⇌ Glycerol 3-phosphate + NAD+ in the cytosol. _GLYC3PDEHYDROGBIOSYN_RXN, encoded by G-14980 or G-55147 or EG20091.
- Acyl-CoA + Glycerol 3-phosphate ⇌ 1 Acyl sn glycerol 3 phosphate + CoA in the cytosol. _RXN_1381, encoded by YKR067W or G3O-4104 or AT5G60620 or HS04350 or EG10740.
- Acyl-CoA + 1 Acyl sn glycerol 3 phosphate ⇌ a 1,2-diacyl-sn-glycerol 3-phosphate + CoA in the cytosol. _RXN_1623, encoded by LAT1 or G-9398 or HS00452 or HS09762 or HS09990 or HS08470 or HS08034 or YDL052C or EG11377.
- Acyl-[acyl-carrier protein] + 1 Acyl sn glycerol 3 phosphate → a 1,2-diacyl-sn-glycerol 3-phosphate + Acyl carrier protein in the cytosol. _1_ACYLGLYCEROL_3_P_ACYLTRANSFER_RXN, encoded by G-10763 or AT4G30580 or YDL052C or EG11377.
- Malonyl-[acp] methyl ester + Malonyl-[acyl-carrier protein] + H+ ⇌ 3-Ketoglutaryl-[acp] methyl ester + CO2 + Acyl carrier protein in the cytosol. _RXN_11474, no gene assigned.
- 3-Ketoglutaryl-[acp] methyl ester + NADPH + H+ ⇌ 3-Hydroxyglutaryl-[acyl-carrier protein] methyl ester + NADP+ in the cytosol. _RXN_11476, encoded by EG11318.
- 3-Hydroxyglutaryl-[acyl-carrier protein] methyl ester ⇌ Enoylglutaryl-[acyl-carrier protein] methyl ester + H2O in the cytosol. _RXN_11477, encoded by EG11284.
- Enoylglutaryl-[acyl-carrier protein] methyl ester + NADH + H+ ⇌ Glutaryl-[acyl-carrier protein] methyl ester + NAD+ in the cytosol. _RXN_11478, encoded by EG11528.
- Glutaryl-[acyl-carrier protein] methyl ester + Malonyl-[acyl-carrier protein] + H+ ⇌ 3-Ketopimeloyl-[acp] methyl ester + CO2 + Acyl carrier protein in the cytosol. _RXN_11479, encoded by EG10274.
- 3-Ketopimeloyl-[acp] methyl ester + NADPH + H+ ⇌ 3-Hydroxypimeloyl-[acyl-carrier protein] methyl ester + NADP+ in the cytosol. _RXN_11480, encoded by EG11318.
- 3-Hydroxypimeloyl-[acyl-carrier protein] methyl ester ⇌ Enoylpimeloyl-[acyl-carrier protein] methyl ester + H2O in the cytosol. _RXN_11481, encoded by EG11284.
- Enoylpimeloyl-[acyl-carrier protein] methyl ester + NADH + H+ ⇌ Pimeloyl-[acyl-carrier protein] methyl ester + NAD+ in the cytosol. _RXN_11482, encoded by EG11528.
- Pimeloyl-[acyl-carrier protein] methyl ester + H2O ⇌ Pimeloyl-[acyl-carrier protein] + Methanol + H+ in the cytosol. _RXN_11483, encoded by G-58840 or G-15494 or G-15495 or G-17965 or HP0287 or EG10122.
- Methanol + NAD+ → H+ + Formaldehyde + NADH in the cytosol. _METHANOL_DEHYDROGENASE_RXN, encoded by G-12006 or G18NG-12424 or G3O-32155.
- Formaldehyde + NAD+ + H2O → Formate + NADH + 2 H+ in the cytosol. _FORMALDEHYDE_DEHYDROGENASE_RXN, encoded by G-3161 or G18NG-12413.
- Mma + 2 Oxidized-Amicyanins + H2O ⇌ Ammonia + Formaldehyde + 2 H+ + 2 Reduced amicyanin in the cytosol. _RXN_2841, encoded by G-2962 or G-2961 or G-2966 or G-2965 or G-2968 or G-2967 or G-2970 or G-2969.
- Octadecenoyl-[acp] + Malonyl-[acyl-carrier protein] + H+ ⇌ 11Z-3-oxo-icos-11-enoyl-ACPs + Acyl carrier protein + CO2 in the cytosol. _RXN_16629, encoded by G-44012.
- 11Z-3-oxo-icos-11-enoyl-ACPs + NADPH + H+ ⇌ 3R-11Z-3-hydroxy-icos-11-enoyl-ACPs + NADP+ in the cytosol. _RXN_16630, encoded by G-44013.
- 3R-11Z-3-hydroxy-icos-11-enoyl-ACPs ⇌ 2E-11Z-icosa-2-11-dienoyl-ACPs + H2O in the cytosol. _RXN_16631, encoded by G-44009.
- 2E-11Z-icosa-2-11-dienoyl-ACPs + NADH + H+ ⇌ 11Z-icos-11-enoyl-ACPs + NAD+ in the cytosol. _RXN_16632, encoded by G-44014.
- 7Z-hexadec-7-enoyl-ACPs + Malonyl-[acyl-carrier protein] + H+ ⇌ 9Z-3-oxo-octadec-9-enoyl-ACPs + Acyl carrier protein + CO2 in the cytosol. _RXN_16625, encoded by G-44012.
- 9Z-3-oxo-octadec-9-enoyl-ACPs + NADPH + H+ ⇌ 3R-9Z-3-hydroxy-octadec-9-enoyl-ACPs + NADP+ in the cytosol. _RXN_16626, encoded by G-44013.
- 3R-9Z-3-hydroxy-octadec-9-enoyl-ACPs ⇌ 2E-9Z-octadeca-2-9-dienoyl-ACPs + H2O in the cytosol. _RXN_16627, encoded by G-44009.
- 2E-9Z-octadeca-2-9-dienoyl-ACPs + NADH + H+ ⇌ Octadecenoyl-[acp] + NAD+ in the cytosol. _RXN_16628, encoded by G-44014.
- 5Z-tetradec-5-enoyl-ACPs + Malonyl-[acyl-carrier protein] + H+ ⇌ 7Z-3-oxo-hexadec-7-enoyl-ACPs + Acyl carrier protein + CO2 in the cytosol. _RXN_16621, encoded by G-44012.
- 7Z-3-oxo-hexadec-7-enoyl-ACPs + NADPH + H+ ⇌ 3R-7Z-3-hydroxy-hexadec-7-enoyl-ACPs + NADP+ in the cytosol. _RXN_16622, encoded by G-44013.
- 3R-7Z-3-hydroxy-hexadec-7-enoyl-ACPs ⇌ 2E-7Z-hexadeca-2-7-dienoyl-ACPs + H2O in the cytosol. _RXN_16623, encoded by G-44009.
- 2E-7Z-hexadeca-2-7-dienoyl-ACPs + NADH + H+ ⇌ 7Z-hexadec-7-enoyl-ACPs + NAD+ in the cytosol. _RXN_16624, encoded by G-44014.
- 3Z-dodec-3-enoyl-ACPs + Malonyl-[acyl-carrier protein] + H+ ⇌ 5Z-3-oxo-tetradec-5-enoyl-ACPs + Acyl carrier protein + CO2 in the cytosol. _RXN_16615, encoded by G-44012.
- 5Z-3-oxo-tetradec-5-enoyl-ACPs + NADPH + H+ ⇌ 3R-5Z-3-hydroxy-tetradec-5-enoyl-ACPs + NADP+ in the cytosol. _RXN_16616, encoded by G-44013.
- 3R-5Z-3-hydroxy-tetradec-5-enoyl-ACPs ⇌ 2E-5Z-tetradeca-2-5-dienoyl-ACPs + H2O in the cytosol. _RXN_16619, encoded by G-44009.
- 2E-5Z-tetradeca-2-5-dienoyl-ACPs + NADH + H+ ⇌ 5Z-tetradec-5-enoyl-ACPs + NAD+ in the cytosol. _RXN_16620, encoded by G-44014.
- Cis-delta-3-decenoyl-ACPs + Malonyl-[acyl-carrier protein] + H+ ⇌ a (5Z)-3-oxo-dodec-5-enoyl-[acp] + Acyl carrier protein + CO2 in the cytosol. _RXN0_2141, encoded by G-44022 or HP0558 or EG10274.
- a trans-keto-C61-meroacyl-[acp] + ATP + H2O ⇌ CPD1G-408 + Diphosphate + Acyl carrier protein in the cytosol. _RXN1G_4143, encoded by G185E-8097.
- a cis-keto-C60-meroacyl-[acp] + ATP + H2O ⇌ CPD1G-360 + Diphosphate + Acyl carrier protein in the cytosol. _RXN1G_4142, encoded by G185E-8097.
- a trans-methoxy-C60-meroacyl-[acp] + ATP + H2O ⇌ CPD1G-252 + Diphosphate + Acyl carrier protein in the cytosol. _RXN1G_4141, encoded by G185E-8097.
- a cis-methoxy-C59-meroacyl-[acp] + ATP + H2O ⇌ CPD1G-204 + Diphosphate + Acyl carrier protein in the cytosol. _RXN1G_4140, encoded by G185E-8097.
- a C52-alpha-meroacyl-[acp] + ATP + H2O ⇌ CPD1G-124 + Diphosphate + Acyl carrier protein in the cytosol. _RXN1G_3993, encoded by G185E-8097.
- a cis,cis-delta19-37-C56:2-[acp] + Malonyl-[acyl-carrier protein] + H+ ⇌ a cis,cis-delta21,39-3-oxo-C58:2-[acp] + Acyl carrier protein + CO2 in the cytosol. _RXN1G_582, encoded by G185E-6462.
- a cis,cis-delta17,35-C54:2-[acp] + Malonyl-[acyl-carrier protein] + H+ ⇌ a cis,cis-delta19,37-3-oxo-C56:2-[acp] + Acyl carrier protein + CO2 in the cytosol. _RXN1G_374, encoded by G185E-6462.
- a cis,cis-delta13,31-C50:2-[acp] + Malonyl-[acyl-carrier protein] + H+ ⇌ a cis,cis-delta15,33-3-oxo-C52:2-[acp] + Acyl carrier protein + CO2 in the cytosol. _RXN1G_1212, encoded by G185E-6462.
- a cis,cis-delta11,29-C48:2-[acp] + Malonyl-[acyl-carrier protein] + H+ ⇌ a cis,cis-delta13,31-3-oxo-C50:2-[acp] + Acyl carrier protein + CO2 in the cytosol. _RXN1G_1015, encoded by G185E-6462.
- a cis,cis-delta9,27-C46:2-[acp] + Malonyl-[acyl-carrier protein] + H+ ⇌ a cis,cis-delta11,29-3-oxo-C48:2-[acp] + Acyl carrier protein + CO2 in the cytosol. _RXN1G_818, encoded by G185E-6462.
- a cis,cis-delta7,25-C44:2-[acp] + Malonyl-[acyl-carrier protein] + H+ ⇌ a cis,cis-delta9,27-3-oxo-C46:2-[acp] + Acyl carrier protein + CO2 in the cytosol. _RXN1G_557, encoded by G185E-6462.
- a cis,cis-delta5,23-C42:2-[acp] + Malonyl-[acyl-carrier protein] + H+ ⇌ a cis,cis-delta7,25-3-oxo-C44:2-[acp] + Acyl carrier protein + CO2 in the cytosol. _RXN1G_334, encoded by G185E-6462.
- a cis,cis-delta3,21-C40:2-[acp] + Malonyl-[acyl-carrier protein] + H+ ⇌ a cis,cis-delta5,23-3-oxo-C42:2-[acp] + Acyl carrier protein + CO2 in the cytosol. _RXN1G_79, encoded by G185E-6462.
- a cis,cis-delta17,29-C48:2-[acp] + Malonyl-[acyl-carrier protein] + H+ ⇌ a cis,cis-delta19,31-3-oxo-C50:2-[acp] + Acyl carrier protein + CO2 in the cytosol. _RXN1G_883, encoded by G185E-6462.
- a cis,cis-delta15,27-C46:2-[acp] + Malonyl-[acyl-carrier protein] + H+ ⇌ a cis,cis-delta17,29-3-oxo-C48:2-[acp] + Acyl carrier protein + CO2 in the cytosol. _RXN1G_660, encoded by G185E-6462.
- a cis,cis-delta13,25-C44:2-[acp] + Malonyl-[acyl-carrier protein] + H+ ⇌ a cis,cis-delta15,27-3-oxo-C46:2-[acp] + Acyl carrier protein + CO2 in the cytosol. _RXN1G_424, encoded by G185E-6462.
- a cis,cis-delta11,23-C42:2-[acp] + Malonyl-[acyl-carrier protein] + H+ ⇌ a cis,cis-delta13,25-3-oxo-C44:2-[acp] + Acyl carrier protein + CO2 in the cytosol. _RXN1G_32, encoded by G185E-6462.
- a cis,cis-delta9,21-C40:2-[acp] + Malonyl-[acyl-carrier protein] + H+ ⇌ a cis,cis-delta11,23-3-oxo-C42:2-[acp] + Acyl carrier protein + CO2 in the cytosol. _RXN1G_580, encoded by G185E-6462.
- a cis,cis-delta7,19-C38:2-[acp] + Malonyl-[acyl-carrier protein] + H+ ⇌ a cis,cis-delta9,21-3-oxo-C40:2-[acp] + Acyl carrier protein + CO2 in the cytosol. _RXN1G_172, encoded by G185E-6462.
- a cis,cis-delta5,17-C36:2-[acp] + Malonyl-[acyl-carrier protein] + H+ ⇌ a cis,cis-delta7,19-3-oxo-C38:2-[acp] + Acyl carrier protein + CO2 in the cytosol. _RXN1G_89, encoded by G185E-6462.
- a cis,cis-delta3,15-C34:2-[acp] + Malonyl-[acyl-carrier protein] + H+ ⇌ a cis,cis-delta5,17-3-oxo-C36:2-[acp] + Acyl carrier protein + CO2 in the cytosol. _RXN1G_202, encoded by G185E-6462.
- a cis-delta19-C38:1-[acp] + Malonyl-[acyl-carrier protein] + H+ ⇌ a cis-delta21-3-oxo-C40:1-[acp] + Acyl carrier protein + CO2 in the cytosol. _RXN1G_132, encoded by G185E-6461.
- a cis-delta17-C36:1-[acp] + Malonyl-[acyl-carrier protein] + H+ ⇌ a cis-delta19-3-oxo-C38:1-[acp] + Acyl carrier protein + CO2 in the cytosol. _RXN1G_1003, encoded by G185E-6461.
- a cis-delta15-C34:1-[acp] + Malonyl-[acyl-carrier protein] + H+ ⇌ a cis-delta17-3-oxo-C36:1-[acp] + Acyl carrier protein + CO2 in the cytosol. _RXN1G_840, encoded by G185E-6461.
- a cis-delta13-C32:1-[acp] + Malonyl-[acyl-carrier protein] + H+ ⇌ a cis-delta15-3-oxo-C34:1-[acp] + Acyl carrier protein + CO2 in the cytosol. _RXN1G_324, encoded by G185E-6461.
- a cis-delta11-C30:1-[acp] + Malonyl-[acyl-carrier protein] + H+ ⇌ a cis-delta13-3-oxo-C32:1-[acp] + Acyl carrier protein + CO2 in the cytosol. _RXN1G_236, encoded by G185E-6461.
- a cis-delta9-C28:1-[acp] + Malonyl-[acyl-carrier protein] + H+ ⇌ a cis-delta11-3-oxo-C30:1-[acp] + Acyl carrier protein + CO2 in the cytosol. _RXN1G_138, encoded by G185E-6461.
- a cis-delta7-C26:1-[acp] + Malonyl-[acyl-carrier protein] + H+ ⇌ a cis-delta9-3-oxo-C28:1-[acp] + Acyl carrier protein + CO2 in the cytosol. _RXN1G_218, encoded by G185E-6461.
- a cis-delta5-C24:1-[acp] + Malonyl-[acyl-carrier protein] + H+ ⇌ a cis-delta7-3-oxo-C26:1-[acp] + Acyl carrier protein + CO2 in the cytosol. _RXN1G_306, encoded by G185E-6461.
- Malonyl-CoA + Acyl carrier protein ⇌ CoA + Malonyl-[acyl-carrier protein] in the cytosol. _MALONYL_COA_ACP_TRANSACYL_RXN, encoded by G-8321 or G185E-6458 or YOR221C or HS02028 or G-58735 or EG11317.
- Saturated-Fatty-Acyl-ACPs + Malonyl-[acyl-carrier protein] + H+ → 3-oxoacyl-[acyl-carrier-protein] + CO2 + Acyl carrier protein in the cytosol. _3_OXOACYL_ACP_SYNTH_RXN, encoded by AT5G46290 or EG10274 or EG12606. Closed in the default model.
- 3-oxoacyl-[acyl-carrier-protein] + NADPH + H+ ⇌ (3R)-3-Hydroxyacyl-[acyl-carrier protein] + NADP+ in the cytosol. _3_OXOACYL_ACP_REDUCT_RXN, encoded by AT1G24360 or G-12256 or YKL055C or EG11318.
- (3R)-3-Hydroxyacyl-[acyl-carrier protein] ⇌ trans-2,3-Dehydroacyl-[acyl-carrier protein] + H2O in the cytosol. _3_HYDROXYDECANOYL_ACP_DEHYDR_RXN, encoded by G66-33210 or G3O-31118 or EG11284 or EG10273.
- trans-2,3-Dehydroacyl-[acyl-carrier protein] + NADH + H+ ⇌ Saturated-Fatty-Acyl-ACPs + NAD+ in the cytosol. _ENOYL_ACP_REDUCT_NADH_RXN, encoded by G-10792 or G-15302 or G-15301 or EG11528.
- NADPH + trans-2,3-Dehydroacyl-[acyl-carrier protein] + H+ ⇌ Saturated-Fatty-Acyl-ACPs + NADP+ in the cytosol. _ENOYL_ACP_REDUCT_NADPH_RXN, encoded by BSU08650 or G3O-29006 or EG11528.
- a cis,cis-delta15,33-C52:2-[acp] + Malonyl-[acyl-carrier protein] + H+ → a cis,cis-delta17,35-3-oxo-C54:2-[acp] + Acyl carrier protein + CO2 in the cytosol. _RXN1G_94, encoded by G185E-6462.
- a cis,cis-delta17,35-3-oxo-C54:2-[acp] + NADPH + H+ ⇌ a cis,cis-delta 17,35-3-hydroxy-C54:2-[acyl-carrier-protein] + NADP+ in the cytosol. _RXN1G_184, encoded by G185E-5667.
- a cis,cis-delta 17,35-3-hydroxy-C54:2-[acyl-carrier-protein] ⇌ a trans-delta2-cis,cis-delta17,35-C54:3-[acp] + H2O in the cytosol. _RXN1G_220, encoded by G185E-4779 or G185E-4778.
- a trans-delta2-cis,cis-delta17,35-C54:3-[acp] + NADH + H+ ⇌ a cis,cis-delta17,35-C54:2-[acp] + NAD+ in the cytosol. _RXN1G_276, encoded by G185E-5668.
- a cis-delta7-3-oxo-C26:1-[acp] + NADPH + H+ ⇌ a cis-delta7-3-hydroxyC26:1-[acp] + NADP+ in the cytosol. _RXN1G_364, encoded by G185E-5667.